UDP-N-acetylmuramoyl-pentapeptide biosynthesis I (meso-diaminopimelate containing) in an organism or community that the file does not name
Subsystem of output_orthofinder_from_UTI89 (PaulineGHG/aucomana), a genome-scale metabolic model of an organism or community that the file does not name. It holds 8 reactions and 10 genes.

- 2 D-alanine + ATP → H+ + D-alanyl-D-alanine + phosphate + ADP in the cytosol. D-alanine--D-alanine ligase B, encoded by (SF0089) or (SF0232).
- UDP-N-acetyl-α-D-muramoyl-L-alanyl-γ-D-glutamyl-meso-2,6-diaminopimelate + ATP + D-alanyl-D-alanine → H+ + UDP-N-acetyl-α-D-muramoyl-L-alanyl-γ-D-glutamyl-meso-2,6-diaminopimeloyl-D-alanyl-D-alanine + phosphate + ADP in the cytosol. UDP-N-acetylmuramoyl-L-alanyl-D-glutamyl-meso-2,6-diaminopimelate ligase, encoded by SF0083.
- L-glutamate ⇌ D-glutamate in the cytosol. glutamate racemase, encoded by SF2500 and SF4049.
- UDP-N-acetyl-α-D-muramoyl-L-alanine + ATP + D-glutamate → UDP-N-acetyl-α-D-muramoyl-L-alanyl-D-glutamate + phosphate + ADP + H+ in the cytosol. UDP-N-acetylmuramoylalanine-D-glutamate ligase, encoded by SF0085.
- UDP-N-acetyl-α-D-muramoyl-L-alanyl-D-glutamate + ATP + meso-diaminopimelate → UDP-N-acetyl-α-D-muramoyl-L-alanyl-γ-D-glutamyl-meso-2,6-diaminopimelate + phosphate + ADP + H+ in the cytosol. UDP-N-acetylmuramoylalanyl-D-glutamate--2, 6-diaminopimelate ligase, encoded by SF0082.
- UDP-N-acetyl-α-D-glucosamine + phosphoenolpyruvate → UDP-N-acetyl-α-D-glucosamine-enolpyruvate + phosphate in the cytosol. UDP-N-glucosamine 1-carboxyvinyltransferase, encoded by SF3229.
- H+ + NADPH + UDP-N-acetyl-α-D-glucosamine-enolpyruvate → NADP+ + UDP-N-acetyl-α-D-muramate in the cytosol. UDP-N-acetylenolpyruvoylglucosamine reductase, encoded by SF4050.
- L-alanine + ATP + UDP-N-acetyl-α-D-muramate → H+ + UDP-N-acetyl-α-D-muramoyl-L-alanine + phosphate + ADP in the cytosol. UDP-N-acetylmuramate-L-alanine ligase, encoded by SF0088.